Cardiolipin Biosynthesis CL(i-12:0/i-13:0/i-20:0/i-12:0) (SMP0051644, PW052552)

Organism: Homo sapiens
Category: Disease

Reactions and transport:
1. NADH + Dihydroxyacetone phosphate + Hydrogen Ion => NAD + Glycerol 3-phosphate; enzyme: Glycerol-3-phosphate dehydrogenase [NAD(+)], cytoplasmic (GPD1)
2. Isododecanoyl-CoA + Glycerol 3-phosphate => Coenzyme A + LPA(i-12:0/0:0); enzyme: Glycerol-3-phosphate acyltransferase 1, mitochondrial (GPAM)
3. LPA(i-12:0/0:0) + Isotridecanoyl-CoA => PA(i-12:0/i-13:0) + Coenzyme A; enzyme: 1-acyl-sn-glycerol-3-phosphate acyltransferase epsilon (AGPAT5)
4. PA(i-12:0/i-13:0) + Cytidine triphosphate => Pyrophosphate + CDP-DG(i-12:0/i-13:0); enzyme: Phosphatidate cytidylyltransferase 2 (CDS2); EC 2.7.7.41
5. CDP-DG(i-12:0/i-13:0) + Glycerol 3-phosphate => Cytidine monophosphate + PGP(i-12:0/i-13:0); enzyme: CDP-diacylglycerol--glycerol-3-phosphate 3-phosphatidyltransferase, mitochondrial (PGS1); EC 2.7.8.5
6. Water + PGP(i-12:0/i-13:0) => PG(i-12:0/i-13:0) + Phosphate; enzyme: Phosphatidylglycerophosphatase and protein-tyrosine phosphatase 1 (PTPMT1)
7. PG(i-12:0/i-13:0) + CDP-DG(i-20:0/i-12:0) => Cytidine monophosphate + CL(i-12:0/i-13:0/i-20:0/i-12:0); enzyme: Cardiolipin synthase (CRLS1)

Linked pathways:
Glycolysis via Dihydroxyacetone phosphate

Proteins:
Phosphatidate cytidylyltransferase 2 (CDS2, O95674); Cardiolipin synthase (CRLS1, Q9UJA2); CDP-diacylglycerol--glycerol-3-phosphate 3-phosphatidyltransferase, mitochondrial (PGS1, Q32NB8); Glycerol-3-phosphate acyltransferase 1, mitochondrial (GPAM, Q9HCL2); Glycerol-3-phosphate dehydrogenase [NAD(+)], cytoplasmic (GPD1, P21695); Phosphatidylglycerophosphatase and protein-tyrosine phosphatase 1 (PTPMT1, Q8WUK0); 1-acyl-sn-glycerol-3-phosphate acyltransferase epsilon (AGPAT5, Q9NUQ2)

Metabolites:
CDP-DG(i-12:0/i-13:0); CDP-DG(i-20:0/i-12:0); CL(i-12:0/i-13:0/i-20:0/i-12:0); Coenzyme A; Cytidine monophosphate; Cytidine triphosphate; Dihydroxyacetone phosphate; Glycerol 3-phosphate; Hydrogen Ion; Isododecanoyl-CoA; Isotridecanoyl-CoA; LPA(i-12:0/0:0); NAD; NADH; PA(i-12:0/i-13:0); PG(i-12:0/i-13:0); PGP(i-12:0/i-13:0); Phosphate; Pyrophosphate; Water

Description:
Cardiolipin (CL) is an important component of the inner mitochondrial membrane where it constitutes about 20% of the total lipid composition. It is essential for the optimal function of numerous enzymes that are involved in mitochondrial energy metabolism. (Wikipedia) Cardiolipin biosynthesis occurs mainly in the mitochondria, but there also exists an alternative synthesis route for CDP-diacylglycerol that takes place in the endoplasmic reticulum. This second route may supplement this pathway. All membrane-localized enzymes are coloured dark green in the image. First, dihydroxyacetone phosphate (or glycerone phosphate) from glycolysis is used by the cytosolic enzyme glycerol-3-phosphate dehydrogenase [NAD(+)] to synthesize sn-glycerol 3-phosphate. Second, the mitochondrial outer membrane enzyme glycerol-3-phosphate acyltransferase esterifies an acyl-group to the sn-1 position of sn-glycerol 3-phosphate to form 1-acyl-sn-glycerol 3-phosphate (lysophosphatidic acid or LPA). Third, the enzyme 1-acyl-sn-glycerol-3-phosphate acyltransferase converts LPA into phosphatidic acid (PA or 1,2-diacyl-sn-glycerol 3-phosphate) by esterifying an acyl-group to the sn-2 position of the glycerol backbone. PA is then transferred to the inner mitochondrial membrane to continue cardiolipin synthesis. Fourth, magnesium-dependent phosphatidate cytidylyltransferase catalyzes the conversion of PA into CDP-diacylglycerol. Fifth, CDP-diacylglycerol--glycerol-3-phosphate 3-phosphatidyltransferase synthesizes phosphatidylglycerophosphate (PGP). Sixth, phosphatidylglycerophosphatase and protein-tyrosine phosphatase dephosphorylates PGP to form phosphatidylglycerol (PG). Last, cardiolipin synthase catalyzes the synthesis of cardiolipin by transferring a phosphatidyl group from a second CDP-diacylglycerol to PG. It requires a divalent metal cation cofactor. Newly synthesized cardiolipins undergo remodeling, a process carried out by the enzyme tafazzin. A mutated tafazzin gene disrupts this post-synthetic remodeling and causes Barth syndrome (BTHS), an X-linked human disease (PMID: 16973164). BTHS patients seem to lack acyl specificity and consequently, many potential cardiolipin species can exist (PMID: 16226238).

References:
PMID 16678169, PMID 21173190, PMID 22409430, PMID 18238778, PMID 16460752, PMID 24549054, PMID 7772607, PMID 14702039, PMID 17974005